One subsystem of test_model (AzizBenA/iABA974_SoF1_GEM), a genome-scale metabolic model of an organism or community that the file does not name: 7 reactions and 4 genes.
The model file names no subsystems; reactions are grouped by the subsystem or pathway that their identifiers have in BiGG, VMH, KEGG or MetaCyc, so a group may be only a fragment of its pathway.

1. Acetolactate synthase, EC 2.2.1.6
   (S)-2-Acetolactate + Thiamine diphosphate ⇌ Hydroxy ethyl Thiamin diphosphate + Pyruvate  (cytosol)
   Genes: AAFOLC_07030

2. O3-Acetyl-L-serine acetate-lyase (adding hydrogen sulfide)
   O-Acetyl-L-serine + Reduced thioredoxin + Thiosulfate → Acetate + L-Cysteine + Sulfite + Oxidized thioredoxin + H+  (cytosol)

3. Homocitrate synthase
   Acetyl-CoA + 2-Oxoglutarate + H2O + 2 H+ → Coenzyme A + 2 Hydroxybutane 1 2 4 tricarboxylate C7H7O7  (cytosol)
   Genes: AAFOLC_06685

4. L-Aspartate 2-oxoglutarate aminotransferase
   L-Arogenate + Oxaloacetate ⇌ L-Aspartate + Prephenate + H+  (cytosol)

5. PUTA3, EC 1.2.1.88, 1.5.1.12
   L-Glutamate 5-semialdehyde + H2O + Nicotinamide adenine dinucleotide → L-Glutamate + 2 H+ + Nicotinamide adenine dinucleotide - reduced  (cytosol)
   Genes: AAFOLC_16295

6. Ornithine transacetylase, EC 2.3.1.35
   N2-Acetyl-L-ornithine + L-Glutamate ⇌ N-Acetyl-L-glutamate + Ornithine  (cytosol)
   Genes: AAFOLC_20205

7. Threonine phosphotransferase
   O-Phospho-L-serine + L-Threonine → L-Serine + L-Threonine O-3-phosphate  (cytosol)

Subsystem: Amino Acid Metabolism